Cardiolipin Biosynthesis CL(18:1(9Z)/20:5(5Z,8Z,11Z,14Z,17Z)/18:2(9Z,12Z)/14:0) (SMP0654687)

Organism: Rattus norvegicus
Category: Metabolite Pathway / Metabolic
Propagated by homology from SMP0215785

Description
Cardiolipin (CL) is an important component of the inner mitochondrial membrane where it constitutes about 20% of the total lipid composition. It is essential for the optimal function of numerous enzymes that are involved in mitochondrial energy metabolism (Wikipedia). Cardiolipin biosynthesis occurs mainly in the mitochondria, but there also exists an alternative synthesis route for CDP-diacylglycerol that takes place in the endoplasmic reticulum. This second route may supplement this pathway. All membrane-localized enzymes are coloured dark green in the image. First, dihydroxyacetone phosphate (or glycerone phosphate) from glycolysis is used by the cytosolic enzyme glycerol-3-phosphate dehydrogenase [NAD(+)] to synthesize sn-glycerol 3-phosphate. Second, the mitochondrial outer membrane enzyme glycerol-3-phosphate acyltransferase esterifies an acyl-group to the sn-1 position of sn-glycerol 3-phosphate to form 1-acyl-sn-glycerol 3-phosphate (lysophosphatidic acid or LPA). Third, the enzyme 1-acyl-sn-glycerol-3-phosphate acyltransferase converts LPA into phosphatidic acid (PA or 1,2-diacyl-sn-glycerol 3-phosphate) by esterifying an acyl-group to the sn-2 position of the glycerol backbone. PA is then transferred to the inner mitochondrial membrane to continue cardiolipin synthesis. Fourth, magnesium-dependent phosphatidate cytidylyltransferase catalyzes the conversion of PA into CDP-diacylglycerol. Fifth, CDP-diacylglycerol--glycerol-3-phosphate 3-phosphatidyltransferase synthesizes phosphatidylglycerophosphate (PGP). Sixth, phosphatidylglycerophosphatase and protein-tyrosine phosphatase dephosphorylates PGP to form phosphatidylglycerol (PG). Last, cardiolipin synthase catalyzes the synthesis of cardiolipin by transferring a phosphatidyl group from a second CDP-diacylglycerol to PG. It requires a divalent metal cation cofactor.

References
PMID 15057822, PMID 22673903, PMID 15489334, PMID 15632090